EMBL GEMs Phascolarctobacterium succinatutens YIT 12067: Histidine metabolism
Organism: Phascolarctobacterium succinatutens YIT 12067
11 reactions and 11 genes.
The model file names no subsystems; reactions are grouped by the subsystem or pathway that their identifiers have in BiGG, VMH, KEGG or MetaCyc, so a group may be only a fragment of its pathway.

- Allantoate + H2O <=> (-)-Ureidoglycolate + Urea in the cytosol. Allantoate amidinohydrolase  reversible (EC 3.5.3.4), encoded by M5E81_RS03135 [WP_009144884_1].
- ATP + Alpha-D-Ribose 5-phosphate <=> AMP + H+ + 5-Phospho-alpha-D-ribose 1-diphosphate in the cytosol. Phosphoribosylpyrophosphate synthetase (EC 2.7.6.1), encoded by M5E81_RS01165 [WP_021719247_1].
- ATP + 5-Phospho-alpha-D-ribose 1-diphosphate => Diphosphate + 1-(5-Phosphoribosyl)-ATP in the cytosol. ATP phosphoribosyltransferase (EC 2.4.2.17), encoded by WP_009146395.1.
- H2O + 1-(5-Phosphoribosyl)-ATP => H+ + Diphosphate + 1-(5-Phosphoribosyl)-AMP in the cytosol. Phosphoribosyl-ATP pyrophosphatase (EC 3.6.1.31), encoded by WP_009146402.1.
- H2O + 1-(5-Phosphoribosyl)-AMP => 1-(5-Phosphoribosyl)-5-[(5-phosphoribosylamino)methylideneamino]imidazole-4-carboxamide in the cytosol. Phosphoribosyl-AMP cyclohydrolase (EC 3.5.4.19), encoded by WP_009146402.1.
- 1-(5-Phosphoribosyl)-5-[(5-phosphoribosylamino)methylideneamino]imidazole-4-carboxamide <=> 5-[(5-phospho-1-deoxyribulos-1-ylamino)methylideneamino]-1-(5-phosphoribosyl)imidazole-4-carboxamide in the cytosol. 1-(5-phosphoribosyl)-5-[(5-phosphoribosylamino)methylideneamino)imidazole-4-carboxamide isomerase (EC 5.3.1.16), encoded by WP_040565472.1.
- L-Glutamine + 5-[(5-phospho-1-deoxyribulos-1-ylamino)methylideneamino]-1-(5-phosphoribosyl)imidazole-4-carboxamide => 5-Amino-1-(5-Phospho-D-ribosyl)imidazole-4-carboxamide + D-erythro-1-(Imidazol-4-yl)glycerol 3-phosphate + L-Glutamate + H+ in the cytosol. Imidazole-glycerol-3-phosphate synthase (EC 4.1.3.-), encoded by hisH [WP_009146399_1] and WP_009146401.1.
- D-erythro-1-(Imidazol-4-yl)glycerol 3-phosphate => H2O + 3-(Imidazol-4-yl)-2-oxopropyl phosphate in the cytosol. Imidazoleglycerol-phosphate dehydratase (EC 4.2.1.19), encoded by WP_009146398.1.
- L-Glutamate + 3-(Imidazol-4-yl)-2-oxopropyl phosphate => 2-Oxoglutarate + L-Histidinol phosphate in the cytosol. Histidinol-phosphate transaminase (EC 2.6.1.9), encoded by WP_009146397.1.
- H2O + L-Histidinol phosphate => L-Histidinol + Phosphate in the cytosol. Histidinol-phosphatase (EC 3.1.3.15), encoded by WP_009144425.1.
- H2O + L-Histidinol + 2 Nicotinamide adenine dinucleotide => 3 H+ + L-Histidine + 2 Nicotinamide adenine dinucleotide - reduced in the cytosol. Histidinol dehydrogenase (EC 1.1.1.23), encoded by WP_040565471.1.

Genes: M5E81_RS03135, WP_009146395.1, WP_040565471.1, WP_009144425.1, WP_009146397.1, hisH, WP_009146401.1, WP_009146398.1, WP_009146402.1, WP_040565472.1, M5E81_RS01165